Cardiolipin Biosynthesis CL(a-13:0/a-17:0/19:0/19:0) (SMP0366081)

Organism: Homo sapiens
Category: Metabolite Pathway / Metabolic

Reactions among these elements:
1. Dihydroxyacetone phosphate + NADH => Glycerol 3-phosphate + NAD; catalysed by Glycerol-3-phosphate dehydrogenase [NAD(+)], cytoplasmic (GPD1)
2. Anteisotridecanoyl-CoA + Glycerol 3-phosphate => Coenzyme A + LysoPA(a-13:0/0:0); catalysed by Glycerol-3-phosphate acyltransferase (GPAM)
3. LysoPA(a-13:0/0:0) + Anteisoheptadecanoyl-CoA => PA(a-13:0/a-17:0) + Coenzyme A; catalysed by 1-Acyl-sn-glycerol-3-phosphate acyltransferase epsilon (AGPAT5)
4. Cytidine triphosphate + PA(a-13:0/a-17:0) => Pyrophosphate + CDP-DG(a-13:0/a-17:0); catalysed by Phosphatidate cytidylyltransferase 2 (CDS2)
5. CDP-DG(a-13:0/a-17:0) + Glycerol 3-phosphate => PGP(a-13:0/a-17:0) + Cytidine monophosphate; catalysed by CDP-diacylglycerol--glycerol-3-phosphate 3-phosphatidyltransferase, mitochondrial (PGS1)

Proteins:
Glycerol-3-phosphate dehydrogenase [NAD(+)], cytoplasmic (GPD1, P21695); 1-Acyl-sn-glycerol-3-phosphate acyltransferase epsilon (AGPAT5, Q9NUQ2); Phosphatidate cytidylyltransferase 2 (CDS2, O95674); CDP-diacylglycerol--glycerol-3-phosphate 3-phosphatidyltransferase, mitochondrial (PGS1, Q32NB8); Phosphatidylglycerophosphatase and protein-tyrosine phosphatase 1 (PTPMT1, Q8WUK0); Cardiolipin synthase (CRLS1, Q9UJA2); Glycerol-3-phosphate acyltransferase

Genes in the diagram:
GPAM

Metabolites:
Anteisoheptadecanoyl-CoA; Anteisotridecanoyl-CoA; CDP-DG(19:0/19:0); CDP-DG(a-13:0/a-17:0); Coenzyme A; Cytidine monophosphate; Cytidine triphosphate; Dihydroxyacetone phosphate; Glycerol 3-phosphate; Hydrogen Ion; LysoPA(a-13:0/0:0); NAD; NADH; PA(a-13:0/a-17:0); PG(16:0/16:0); PGP(a-13:0/a-17:0); Phosphate; Pyrophosphate; Water

Description:
Cardiolipin (CL) is an important component of the inner mitochondrial membrane where it constitutes about 20% of the total lipid composition. It is essential for the optimal function of numerous enzymes that are involved in mitochondrial energy metabolism (Wikipedia). Cardiolipin biosynthesis occurs mainly in the mitochondria, but there also exists an alternative synthesis route for CDP-diacylglycerol that takes place in the endoplasmic reticulum. This second route may supplement this pathway. All membrane-localized enzymes are coloured dark green in the image. First, dihydroxyacetone phosphate (or glycerone phosphate) from glycolysis is used by the cytosolic enzyme glycerol-3-phosphate dehydrogenase [NAD(+)] to synthesize sn-glycerol 3-phosphate. Second, the mitochondrial outer membrane enzyme glycerol-3-phosphate acyltransferase esterifies an acyl-group to the sn-1 position of sn-glycerol 3-phosphate to form 1-acyl-sn-glycerol 3-phosphate (lysophosphatidic acid or LPA). Third, the enzyme 1-acyl-sn-glycerol-3-phosphate acyltransferase converts LPA into phosphatidic acid (PA or 1,2-diacyl-sn-glycerol 3-phosphate) by esterifying an acyl-group to the sn-2 position of the glycerol backbone. PA is then transferred to the inner mitochondrial membrane to continue cardiolipin synthesis. Fourth, magnesium-dependent phosphatidate cytidylyltransferase catalyzes the conversion of PA into CDP-diacylglycerol. Fifth, CDP-diacylglycerol--glycerol-3-phosphate 3-phosphatidyltransferase synthesizes phosphatidylglycerophosphate (PGP). Sixth, phosphatidylglycerophosphatase and protein-tyrosine phosphatase dephosphorylates PGP to form phosphatidylglycerol (PG). Last, cardiolipin synthase catalyzes the synthesis of cardiolipin by transferring a phosphatidyl group from a second CDP-diacylglycerol to PG. It requires a divalent metal cation cofactor.

References:
PMID 16678169, PMID 21173190, PMID 22409430, PMID 18238778, PMID 24549054, PMID 7772607, PMID 14702039, PMID 17974005